Lactobacillus plantarum strain CLP0611 (Tjmoutinho/Lactobacillus): Primary bile acid biosynthesis
Organism: Lactiplantibacillus plantarum
6 reactions and 5 genes.
The model file names no subsystems; reactions are grouped by the subsystem or pathway that their identifiers have in BiGG, VMH, KEGG or MetaCyc, so a group may be only a fragment of its pathway.

1. chenodeoxycholoyltaurine amidohydrolase, EC 3.5.1.24, 3.5.1.74
   H2O + Taurochenodeoxycholate <=> Taurine + Chenodiol  (cytosol)
   Genes: 1590_._386_._peg_._1644

2. Taurocholate amidohydrolase, EC 3.5.1.24
   H2O + Taurocholate <=> Taurine + Cholate  (cytosol)
   Genes: 1590_._386_._peg_._1644

3. Glycocholate amidohydrolase, EC 3.5.1.24
   H2O + Glycocholate <=> Glycine + Cholate  (cytosol)
   Genes: 1590_._386_._peg_._1644

4. Glycochenodeoxycholate amidohydrolase, EC 3.5.1.24
   H2O + Glycochenodeoxycholate <=> Glycine + Chenodiol  (cytosol)
   Genes: 1590_._386_._peg_._1644

5. 3alpha,7alpha,12alpha-trihydroxy-5beta-cholanoyl-CoA:propanoyl-CoA C-acyltransferase, EC 2.3.1.176
   Propionyl-CoA + Choloyl-CoA <=> CoA + 3alpha,7alpha,12alpha-Trihydroxy-5beta-24-oxocholestanoyl-CoA  (cytosol)
   Genes: 1590_._386_._peg_._1597 or 1590_._386_._peg_._2371 or 1590_._386_._peg_._2463 or 1590_._386_._peg_._350

6. Propanoyl-CoA:acetyl-CoA C-acyltransferase, EC 2.3.1.176
   Propionyl-CoA + Chenodeoxycholoyl-CoA <=> CoA + 3alpha,7alpha-Dihydroxy-5beta-24-oxocholestanoyl-CoA  (cytosol)
   Genes: 1590_._386_._peg_._1597 or 1590_._386_._peg_._2371 or 1590_._386_._peg_._2463 or 1590_._386_._peg_._350

Genes: 1590_._386_._peg_._1644, 1590_._386_._peg_._1597, 1590_._386_._peg_._2371, 1590_._386_._peg_._2463, 1590_._386_._peg_._350